pseudo reaction in an organism or community that the file does not name
Subsystem of Model Exported from COBRA Toolbox (emilpaulitz/PCM), a genome-scale metabolic model of an organism or community that the file does not name. It holds 15 reactions.

reaction | equation | compartment | EC | gene rule | PMID
PigmentPool: PigmentPool (biomass) | 0.1305 beta-Carotene + [PR010401] Chlorophyll_a + 0.3212 [PR010401] Chlorophyll_b + 0.0112 Zeaxanthin + 0.0112 Antheraxanthin + 0.1497 Lutein + 0.0596 neoxanthin + 0.0112 Violaxanthin + 0.1 epsilon-Carotene + 0.1 7,8-Dihydro-beta-carotene + 0.1 (3Z)-Phytochromobilin => Pigments | chloroplast | - | - | -
BiomassRxn: BiomassRxn (biomass) | 5 H2O, water + 10 Adenosine 5-triphosphate + Nicotinamide adenine dinucleotide + 6 Nicotinamide adenine dinucleotide phosphate - reduced + 2.5 O2, oxygen + Glucose + 5 H+, proton + Pigments + Proteins + Lipid + Starch, X+5 glucose units + Secondary metabolites and precursors prod. in chloroplast + Nucleotides lump metabolite => 5 Nicotinamide adenine dinucleotide phosphate + 10 Adenosine 5-diphosphate + 10 Orthophosphate | chloroplast | - | - | -
ProteinPool: ProteinPool (biomass) | 0.252 L-Glutamyl-tRNA(Glu) + 0.301 L-Alanyl-tRNA + 0.262 L-Arginyl-tRNA(Arg) + 0.073 L-Cysteinyl-tRNA(Cys) + 0.267 Glycyl-tRNA(Gly) + 0.341 L-Seryl-tRNA(Ser) + 0.225 L-Lysyl-tRNA + 0.094 L-Methionyl-tRNA + 0.162 L-Asparaginyl-tRNA(Asn) + 0.194 L-Isoleucyl-tRNA(Ile) + 0.257 L-Valyl-tRNA(Val) + 0.209 L-Aspartyl-tRNA(Asp) + 0.105 L-Tyrosyl-tRNA(Tyr) + 0.502 L-Tryptophanyl-tRNA(Trp) + 0.122 L-Prolyl-tRNA(Pro) + 0.147 Glutaminyl-tRNA + 0.094 L-Histidyl-tRNA(His) + 0.377 L-Leucyl-tRNA + 0.156 L-Phenylalanyl-tRNA(Phe) + 0.192 L-Threonyl-tRNA(Thr) => 0.252 tRNA(Glu) + Proteins + 0.301 tRNA(Ala) + 0.262 tRNA(Arg) + 0.073 tRNA(Cys) + 0.267 tRNA(Gly) + 0.341 tRNA(Ser) + 0.225 tRNA(Lys) + 0.094 tRNA(Met) + 0.162 tRNA(Asn) + 0.194 tRNA(Ile) + 0.257 tRNA(Val) + 0.209 tRNA(Asp) + 0.105 tRNA(Tyr) + 0.502 tRNA(Trp) + 0.122 tRNA(Pro) + 0.147 tRNA(Gln) + 0.094 tRNA(His) + 0.377 tRNA(Leu) + 0.156 tRNA(Phe) + 0.192 tRNA(Thr) | chloroplast | - | - | -
t_ExMg: Magnesium Exchange | Magnesium_cation [cytosol] <=> Magnesium_cation [chloroplast] | several | - | - | -
glc_a_conv_h: Convert general glucose to alpha-glucose | Glucose => alpha-D-Glucose | chloroplast | - | - | -
glc_b_conv_h: Convert general glucose to beta-glucose | Glucose => beta-D-Glucose | chloroplast | - | - | -
R00087: ATP pyrophosphohydrolase | H2O, water + Adenosine 5-triphosphate => Diphosphate, Pyrophosphate + Adenosine 5-monophosphate + H+, proton | chloroplast | 3.1.4.1, 3.6.1.8, 3.6.1.9 | - | -
R00112: NADPH:NAD+ oxidoreductase | Nicotinamide adenine dinucleotide + Nicotinamide adenine dinucleotide phosphate - reduced <=> Nicotinamide adenine dinucleotide - reduced + Nicotinamide adenine dinucleotide phosphate | chloroplast | 1.6.1.1, 1.6.1.2, 1.6.1.3 | - | -
nucleotidePool: nucelotidePool (biomass) | 0.31 dATP + 0.18 dGTP + 0.16 dTTP + 0.19 dCTP + 0.16 dUTP <=> Nucleotides lump metabolite | chloroplast | - | - | -
b6Pool: Pool for B6 vitamers | Pyridoxamine phosphate + Pyridoxal phosphate + Pyridoxine phosphate + Pyridoxine + Pyridoxal + Pyridoxamine <=> B6 vitamers | chloroplast | - | - | -
precursorPool: precursorPool (biomass) | 0.1 Glutathione [chloroplast] + 0.1 5,6,7,8-Tetrahydrofolate [chloroplast] + 0.1 Geranyl_diphosphate [chloroplast] + 0.1 Geranylgeranyl_diphosphate [chloroplast] + 0.1 Tetrahydropteroyltri-L-glutamate [chloroplast] + 0.1 Plastoquinone-9 [chloroplast] + 0.1 Xanthoxin [cytosol] + 0.1 4-Aminobenzoate; p-ABA [cytosol] + 0.1 trans-Zeatin riboside [cytosol] + 0.1 FMN; Riboflavin-5-phosphate [chloroplast] + 0.1 FAD; Flavin adenine dinucleotide [chloroplast] + 0.1 Riboflavin [cytosol] + 0.1 Thiamin monophosphate [chloroplast] + 0.1 S-Sulfo-L-cysteine [chloroplast] + 0.1 Phylloquinone [chloroplast] + 0.1 Isoprene [chloroplast] + 0.1 Isochorismate [cytosol] + 0.1 Strigol [cytosol] + 0.1 ent-Kaurene [cytosol] + 0.1 alpha-Tocopherol [cytosol] + B6 vitamers [chloroplast] + 0.1 Melatonin precursor export pseudo metabolite [chloroplast] <=> Secondary metabolites and precursors prod. in chloroplast [chloroplast] | several | - | - | -
Boundary reactions, chloroplast, leaves the system: H+, proton; H2O, water; (2E,4E,6E)-7-Hydroxy-4-methylhepta-2,4,6-trienal; beta-Ionone.